Pathway: Pinene, camphor and geraniol degradation - Streptomyces sp. Go40/10
KEGG pathway stgo00907
Organism: Streptomyces sp. Go40/10 (Prokaryotes > Bacteria > Actinomycetota > Streptomyces)
Projected from a reference pathway through KEGG orthologs, so not all of it need apply to this organism.
Only part of this genome's gene assignments is listed here.
Class: Metabolism > Metabolism of terpenoids and polyketides

[Reactions]
  3-Hydroxy-3-(4-methylpent-3-en-1-yl)glutaryl-CoA => 7-Methyl-3-oxo-6-octenoyl-CoA. 3-Hydroxy-3-(4-methylpent-3-en-1-yl)glutaryl-CoA <=> 7-Methyl-3-oxo-6-octenoyl-CoA + Acetate (R08090, EC 4.1.3.4). Catalysed by hydroxymethylglutaryl-CoA lyase: KBP30_25595.
  7-Methyl-3-oxo-6-octenoyl-CoA => 5-Methylhex-4-enoyl-CoA. 7-Methyl-3-oxo-6-octenoyl-CoA + CoA <=> 5-Methylhex-4-enoyl-CoA + Acetyl-CoA (R08091, EC 2.3.1.16). Catalysed by acetyl-CoA acyltransferase: KBP30_11020.
  (2E)-5-Methylhexa-2,4-dienoyl-CoA => 3-Hydroxy-5-methylhex-4-enoyl-CoA. (2E)-5-Methylhexa-2,4-dienoyl-CoA + H2O <=> 3-Hydroxy-5-methylhex-4-enoyl-CoA (R08093, EC 4.2.1.17). Catalysed by enoyl-CoA hydratase: KBP30_13680; 3-hydroxyacyl-CoA dehydrogenase / enoyl-CoA hydratase / 3-hydroxybutyryl-CoA epimerase: KBP30_07695.
  3-Hydroxy-5-methylhex-4-enoyl-CoA => 5-Methyl-3-oxo-4-hexenoyl-CoA. 3-Hydroxy-5-methylhex-4-enoyl-CoA + NAD+ <=> 5-Methyl-3-oxo-4-hexenoyl-CoA + NADH + H+ (R08094, EC 1.1.1.35). Catalysed by 3-hydroxyacyl-CoA dehydrogenase / enoyl-CoA hydratase / 3-hydroxybutyryl-CoA epimerase: KBP30_07695.
  5-Methyl-3-oxo-4-hexenoyl-CoA => 3-Methylcrotonyl-CoA. 5-Methyl-3-oxo-4-hexenoyl-CoA + CoA <=> 3-Methylcrotonyl-CoA + Acetyl-CoA (R08095, EC 2.3.1.16). Catalysed by acetyl-CoA acyltransferase: KBP30_11020.
  cis-2-Methyl-5-isopropylhexa-2,5-dienoyl-CoA => 3-Hydroxy-2,6-dimethyl-5-methylene-heptanoyl-CoA. cis-2-Methyl-5-isopropylhexa-2,5-dienoyl-CoA + H2O <=> 3-Hydroxy-2,6-dimethyl-5-methylene-heptanoyl-CoA (R06411, EC 4.2.1.17). Catalysed by enoyl-CoA hydratase: KBP30_13680; 3-hydroxyacyl-CoA dehydrogenase / enoyl-CoA hydratase / 3-hydroxybutyryl-CoA epimerase: KBP30_07695.
  trans-2-Methyl-5-isopropylhexa-2,5-dienoyl-CoA => 3-Hydroxy-2,6-dimethyl-5-methylene-heptanoyl-CoA. trans-2-Methyl-5-isopropylhexa-2,5-dienoyl-CoA + H2O <=> 3-Hydroxy-2,6-dimethyl-5-methylene-heptanoyl-CoA (R06412, EC 4.2.1.17). Catalysed by enoyl-CoA hydratase: KBP30_13680; 3-hydroxyacyl-CoA dehydrogenase / enoyl-CoA hydratase / 3-hydroxybutyryl-CoA epimerase: KBP30_07695.
